One subsystem of Generated by homology with MetaCyc database (JunGeng/Microbiota-D3), a genome-scale metabolic model of Blautia hansenii DSM 20583: 3 reactions and 5 genes.

- glycerone phosphate + NADH-P-OR-NOP + H+ → sn-glycerol 3-phosphate + NAD(P)+ in the system. glycerol-3-phosphate dehydrogenase (EC 1.1.1.94), encoded by CGC63_RS08025. Rhea 11094; KEGG R00844, R05680.
- ATP + alpha-D-glucopyranose 1-phosphate + H+ → ADP-alpha-D-glucose + diphosphate in the system. ADP-glucose pyrophosphorylase;glucose 1-phosphate adenylyltransferase;glucose-1-phosphate adenylyltransferase (EC 2.7.7.27), encoded by CGC63_RS14190 or glgD. Rhea 12121; KEGG R00948.
- alpha-D-glucopyranose 1-phosphate ⇌ D-glucose-6-phosphate in the system. phosphoglucomutase;alpha-phosphoglucomutase (EC 5.4.2.2), encoded by CGC63_RS14950 or CGC63_RS02660. Rhea 23539; KEGG R00959.

Genes: CGC63_RS08025, CGC63_RS14190, glgD, CGC63_RS14950, CGC63_RS02660

Subsystem: glucosylglycerol biosynthesis